GCA_006742065.1 (dienerlab/2026_strain_course): L-ornithine biosynthesis I
Organism: an organism or community that the file does not name
4 reactions and 7 genes.

reaction | equation | compartment | EC | gene rule | PMID
rxn01637_c0: N2-Acetyl-L-ornithine:2-oxoglutarate aminotransferase | 2-Oxoglutarate + N-Acetylornithine <=> L-Glutamate + 2-Acetamido-5-oxopentanoate | cytosol | 2.6.1.11 | AP019716_1_2213 or AP019716_1_2949 or AP019716_1_3407 | -
rxn00192_c0: Acetyl-CoA:L-glutamate N-acetyltransferase | L-Glutamate + Acetyl-CoA => H+ + CoA + N-Acetyl-L-glutamate | cytosol | 2.3.1.1 | AP019716_1_2944 or AP019716_1_2947 | -
rxn01917_c0: ATP:N-acetyl-L-glutamate 5-phosphotransferase | ATP + N-Acetyl-L-glutamate <=> ADP + n-acetylglutamyl-phosphate | cytosol | 2.7.2.8 | AP019716_1_2948 | -
rxn02465_c0: N-acetyl-L-glutamate-5-semialdehyde:NADP+ 5-oxidoreductase (phosphrylating) | Phosphate + NADP + 2-Acetamido-5-oxopentanoate <=> H+ + NADPH + n-acetylglutamyl-phosphate | cytosol | 1.2.1.38 | AP019716_1_2945 | -

Genes: AP019716_1_2944, AP019716_1_2947, AP019716_1_2213, AP019716_1_2949, AP019716_1_3407, AP019716_1_2948, AP019716_1_2945